Unassigned in Escherichia coli (genome 562.58147)
Subsystem of BiGGr 562_58147, a genome-scale metabolic model of Escherichia coli (genome 562.58147). It holds 26 reactions and 36 genes.
The model file names no subsystems; reactions are grouped by the subsystem or pathway that their identifiers have in BiGG, VMH, KEGG or MetaCyc, so a group may be only a fragment of its pathway.

reaction | equation | compartment | EC | gene rule | PMID
HCO3 equilibration reaction | CO2 + H2O <=> hydrogencarbonate + hydron | cytosol | - | GMEPEEMA_03801 or GMEPEEMA_03499 | -
superoxide dismutase | 2 hydron + 2 superoxide => hydrogen peroxide + dioxygen | cytosol | - | GMEPEEMA_04463 or GMEPEEMA_02217 | -
uricase | 2 H2O + dioxygen + 7H-purine-2,6,8-triol => 1-(5-hydroxy-2-oxo-2,3-dihydroimidazol-4-yl)urea + CO2 + hydrogen peroxide | cytosol | 1.7.3.3 | - | -
NADH peroxidase | hydrogen peroxide + hydron + NADH(2-) => 2 H2O + NAD(1-) | cytosol | 1.11.1.1 | GMEPEEMA_03248 and GMEPEEMA_03249 | -
betaine-aldehyde dehydrogenase | betaine aldehyde + H2O + NAD(1-) => glycine betaine + 2 hydron + NADH(2-) | cytosol | 1.2.1.8 | GMEPEEMA_03526 | -
choline dehydrogenase | choline + NAD(1-) => betaine aldehyde + hydron + NADH(2-) | cytosol | 1.1.1, 1.1.1.1 | GMEPEEMA_03527 | -
betaine-aldehyde dehydrogenase | betaine aldehyde + H2O + NADP(3-) => glycine betaine + 2 hydron + NADPH(4-) | cytosol | 1.2.1.8 | GMEPEEMA_03526 | -
Flavodoxin reductase (NADPH) | 2 Flavodoxin semi oxidized + NADPH(4-) => 2 Flavodoxin reduced + hydron + NADP(3-) | cytosol | - | (GMEPEEMA_04421 and GMEPEEMA_00940) or (GMEPEEMA_04421 and GMEPEEMA_03174) | -
Cyanide sulfurtransferase | Thiosulfate + hydrogen cyanide => hydron + sulfite + thiocyanate | cytosol | - | GMEPEEMA_00329 or GMEPEEMA_01189 or GMEPEEMA_01305 | -
catalase | 2 hydrogen peroxide => 2 H2O + dioxygen | cytosol | 1.11.1.21, 1.11.1.6 | GMEPEEMA_02139 or GMEPEEMA_04403 | -
superoxide dismutase | 2 hydron + 2 superoxide => hydrogen peroxide + dioxygen | periplasm | 1.15.1.1 | GMEPEEMA_02227 | -
Phosphonate hydrogenase (periplasm) | H2O + hydrogenphosphite => dihydrogen + phosphate | periplasm | - | GMEPEEMA_03459 | -
Glutaredoxin reductase | Glutaredoxin (oxidized) + 2 glutathionate(1-) => Glutaredoxin (reduced) + glutathione disulfide(2-) | cytosol | - | GMEPEEMA_02795 or GMEPEEMA_00136 or GMEPEEMA_02219 or GMEPEEMA_03005 | -
Trans-aconitate methyltransferase | trans-aconitate(3-) + (S)-S-adenosyl-L-methionine => (2E)-3-(methoxycarbonyl)pent-2-enedioate(2-) + S-adenosyl-L-homocysteine zwitterion | cytosol | 2.1.1.144 | GMEPEEMA_02321 | -
Selenophosphate synthase | ATP(4-) + H2O + selanide => Selenophosphate + adenosine 5'-monophosphate(2-) + phosphate | cytosol | - | GMEPEEMA_02107 | -
Apolipoprotein N-acyltransferase (phosphatidylethanolamine, periplasm) | Applipoprotein + 1,2-dihexadecanoyl-sn-glycero-3-phosphoethanolamine zwitterion => 2-hexadecanoyl-sn-glycero-3-phosphoethanolamine zwitterion + Lipoprotein | periplasm | - | GMEPEEMA_02195 and GMEPEEMA_03198 | -
Apolipoprotein N-acyltransferase (phosphatidylglycerol, periplasm) | Applipoprotein + Phosphatidylglycerol (dihexadecanoyl, n-C16:0) => 2-Acyl-sn-glycero-3-phosphoglycerol (n-C16:0) + Lipoprotein | periplasm | - | GMEPEEMA_02195 and GMEPEEMA_03198 | -
Hydrogen peroxide reductase (thioredoxin) | Reduced thioredoxin + hydrogen peroxide => Oxidized thioredoxin + 2 H2O | cytosol | - | (GMEPEEMA_04592 and GMEPEEMA_01347) or GMEPEEMA_02161 or (GMEPEEMA_01244 and GMEPEEMA_01347) | -
DsbC:glutathione thiotransferase | Protein disulfide isomerase II (oxidized) + 2 glutathionate(1-) => Protein disulfide isomerase II (reduced) + glutathione disulfide(2-) | periplasm | - | GMEPEEMA_00942 | -
DsbG:glutathione thiotransferase | Periplasmic disulfide isomerase/thiol-disulphide oxidase (oxidized) + 2 glutathionate(1-) => Periplasmic disulfide isomerase/thiol-disulphide oxidase (reduced) + glutathione disulfide(2-) | periplasm | - | GMEPEEMA_03250 | -
DsbA protein reoxidation reaction (aerobic) | Periplasmic protein disulfide isomerase I (reduced) [periplasm] + ubiquinone-8 [cytosol] => Periplasmic protein disulfide isomerase I (oxidized) [periplasm] + ubiquinol-8 [cytosol] | several | - | GMEPEEMA_02639 and GMEPEEMA_04515 | -
DsbA protein reoxidation reaction (anaerobic) | Periplasmic protein disulfide isomerase I (reduced) [periplasm] + menaquinone-8 [cytosol] => Periplasmic protein disulfide isomerase I (oxidized) [periplasm] + menaquinol-8 [cytosol] | several | - | GMEPEEMA_02639 and GMEPEEMA_04515 | -
DsbD reductase | Fused thiol:disulfide interchange protein (oxidized) + Reduced thioredoxin => Fused thiol:disulfide interchange protein (reduced) + Oxidized thioredoxin | cytosol | - | (GMEPEEMA_01244 and GMEPEEMA_04194) or (GMEPEEMA_04592 and GMEPEEMA_04194) | -
tellurite methyltransferase | (S)-S-adenosyl-L-methionine + tellurite => S-adenosyl-L-homocysteine zwitterion + methanetelluronate(1-) | cytosol | - | GMEPEEMA_02412 | -
glutathione peridoxase | 2 glutathionate(1-) + hydrogen peroxide => glutathione disulfide(2-) + 2 H2O | cytosol | 1.11.1.9 | GMEPEEMA_02161 | -
aconitate isomerase (spontaneous) | trans-aconitate(3-) <=> cis-aconitate(3-) | cytosol | 5.3.3.7 | none (spontaneous) | -